623.0 (lanl/friendlyNets): Fatty acid biosynthesis
Organism: Shigella flexneri
35 reactions and 14 genes.
The model file names no subsystems; reactions are grouped by the subsystem or pathway that their identifiers have in BiGG, VMH, KEGG or MetaCyc, so a group may be only a fragment of its pathway.

- (R)-3-Hydroxyoctanoyl-[acyl-carrier protein] <-> (2E)-Octenoyl-[acp] + H2O in the cytosol. (3R)-3-Hydroxybutanoyl-[acyl-carrier-protein] hydro-lyase (EC 2.3.1.85, 2.3.1.86, 4.2.1.58), encoded by QKW75690.1 or QKW72698.1.
- NADH + H+ + (2E)-Octenoyl-[acp] -> NAD + Octanoyl-ACP in the cytosol. Octanoyl-[acyl-carrier protein]:malonyl-CoA C-acyltransferase(decarboxylating, oxoacyl- and enoyl-reducing) (EC 1.3.1.9, 2.3.1.86), encoded by QKW75352.1.
- Octanoyl-ACP + Malonyl-acyl-carrierprotein- -> CO2 + 3-oxodecanoyl-acp + ACP in the cytosol. Octanoyl-[acyl-carrier protein]:malonyl-[acyl-carrier-protein] C-acyltransferase (decarboxylating) (EC 2.3.1.179, 2.3.1.180, 2.3.1.41), encoded by QKW74529.1 or QKW75538.1.
- (R)-3-Hydroxydecanoyl-[acyl-carrier protein] + NADP <-> 3-oxodecanoyl-acp + NADPH + H+ in the cytosol. (3R)-3-Hydroxydecanoyl-[acyl-carrier-protein]:NADP+ oxidoreductase (EC 1.1.1.100, 2.3.1.85, 2.3.1.86), encoded by QKW75540.1.
- hexadecanoyl-acp + CoA + H+ <-> Palmitoyl-CoA + ACP in the cytosol. [Acyl-carrier-protein] acetyltransferase, encoded by QKW75541.1.
- H+ + Malonyl-CoA + ACP <-> CoA + Malonyl-acyl-carrierprotein- in the cytosol. Malonyl-CoA:[acyl-carrier-protein] S-malonyltransferase (EC 2.3.1.39, 2.3.1.85, 2.3.1.86), encoded by QKW74018.1 or QKW75539.1 or QKW72465.1 or QKW75541.1.
- Butyryl-ACP + Malonyl-acyl-carrierprotein- -> 3-Oxohexanoyl-[acp] + CO2 + ACP in the cytosol. butyryl-[acyl-carrier protein]:malonyl-[acyl-carrier-protein] C-acyltransferase (decarboxylating) (EC 2.3.1.179, 2.3.1.180, 2.3.1.41), encoded by QKW74529.1 or QKW75538.1.
- D-3-Hydroxyhexanoyl-[acp] + NADP <-> NADPH + 3-Oxohexanoyl-[acp] in the cytosol. (3R)-3-Hydroxyhexanoyl-[acyl-carrier-protein]:NADP+ oxidoreductase (EC 1.1.1.100, 2.3.1.85, 2.3.1.86), encoded by QKW75540.1.
- Acetyl-CoA + ACP <-> CoA + Acetyl-ACP in the cytosol. acetyl-CoA:[acyl-carrier-protein] S-acetyltransferase (EC 2.3.1.179, 2.3.1.180, 2.3.1.38), encoded by QKW74018.1 or QKW75539.1 or QKW72465.1.
- Acetyl-ACP + Malonyl-acyl-carrierprotein- -> CO2 + Acetoacetyl-ACP + ACP in the cytosol. Acyl-[acyl-carrier-protein]:malonyl-[acyl-carrier-protein] C-acyltransferase (decarboxylating) (EC 2.3.1.179, 2.3.1.180, 2.3.1.41), encoded by QKW74529.1 or QKW75538.1.
- NADP + (R)-3-Hydroxybutanoyl-[acyl-carrier protein] <-> NADPH + Acetoacetyl-ACP in the cytosol. (3R)-3-Hydroxybutanoyl-[acyl-carrier protein]:NADP+ oxidoreductase (EC 1.1.1.100, 2.3.1.85, 2.3.1.86), encoded by QKW75540.1.
- Hexanoyl-ACP + H+ + Malonyl-acyl-carrierprotein- -> 3-oxooctanoyl-acp + CO2 + ACP in the cytosol. hexanoyl-[acyl-carrier protein]:malonyl-[acyl-carrier-protein] C-acyltransferase (decarboxylating) (EC 2.3.1.179, 2.3.1.180, 2.3.1.41), encoded by QKW74529.1 or QKW75538.1.
- NADP + (R)-3-Hydroxyoctanoyl-[acyl-carrier protein] <-> NADPH + H+ + 3-oxooctanoyl-acp in the cytosol. (3R)-3-Hydroxyoctanoyl-[acyl-carrier-protein]:NADP+ oxidoreductase (EC 1.1.1.100, 2.3.1.85, 2.3.1.86), encoded by QKW75540.1.
- Acetyl-CoA + Malonyl-acyl-carrierprotein- -> Acetoacetyl-ACP + CoA + CO2 in the cytosol. FabH (EC 2.3.1.180), encoded by QKW75542.1.
- Decanoyl-ACP + Malonyl-acyl-carrierprotein- -> 3-oxododecanoyl-acp + CO2 + ACP in the cytosol. Decanoyl-[acyl-carrier protein]:malonyl-[acyl-carrier-protein] C-acyltransferase (decarboxylating) (EC 2.3.1.179, 2.3.1.180, 2.3.1.41), encoded by QKW74529.1 or QKW75538.1.
- D-3-Hydroxydodecanoyl-[acp] + NADP <-> NADPH + 3-oxododecanoyl-acp in the cytosol. (3R)-3-Hydroxydodecanoyl-[acyl-carrier-protein]:NADP+ oxidoreductase (EC 1.1.1.100, 2.3.1.85, 2.3.1.86), encoded by QKW75540.1.
- Dodecanoyl-ACP + Malonyl-acyl-carrierprotein- -> 3-oxotetradecanoyl-acp + CO2 + ACP in the cytosol. dodecanoyl-[acyl-carrier-protein]:malonyl-[acyl-carrier-protein] C-acyltransferase (decarboxylating) (EC 2.3.1.179, 2.3.1.180, 2.3.1.41), encoded by QKW74529.1 or QKW75538.1.
- NADP + HMA <-> NADPH + 3-oxotetradecanoyl-acp in the cytosol. (3R)-3-Hydroxytetradecanoyl-[acyl-carrier-protein]:NADP+ oxidoreductase (EC 1.1.1.100, 2.3.1.85, 2.3.1.86), encoded by QKW75540.1.
- Myristoyl-ACP + Malonyl-acyl-carrierprotein- -> CO2 + 3-oxohexadecanoyl-acp + ACP in the cytosol. Tetradecanoyl-[acyl-carrier protein]:malonyl-[acyl-carrier-protein] C-acyltransferase (decarboxylating) (EC 2.3.1.179, 2.3.1.180, 2.3.1.41), encoded by QKW74529.1 or QKW75538.1.
- R-3-hydroxypalmitoyl-acyl-carrierprotein- + NADP <-> 3-oxohexadecanoyl-acp + NADPH in the cytosol. (3R)-3-Hydroxypalmitoyl-[acyl-carrier-protein]:NADP+ oxidoreductase (EC 1.1.1.100, 2.3.1.85, 2.3.1.86), encoded by QKW75540.1.
- (R)-3-Hydroxybutanoyl-[acyl-carrier protein] <-> But-2-enoyl-[acyl-carrier protein] + H2O in the cytosol. (3R)-3-Hydroxybutanoyl-[acyl-carrier-protein] hydro-lyase (EC 4.2.1.58), encoded by QKW72698.1 or QKW75690.1.
- NADH + 2 H+ + But-2-enoyl-[acyl-carrier protein] -> NAD + Butyryl-ACP in the cytosol. Butyryl-[acyl-carrier protein]:malonyl-CoA C-acyltransferase(decarboxylating, oxoacyl- and enoyl-reducing) (EC 1.3.1.9, 2.3.1.86), encoded by QKW75352.1.
- HMA <-> (2E)-Tetradecenoyl-[acp] + H2O in the cytosol. (3R)-3-Hydroxypalmitoyl-[acyl-carrier-protein] hydro-lyase (EC 2.3.1.85, 2.3.1.86, 4.2.1.59), encoded by QKW75690.1.
- NADH + 2 H+ + (2E)-Tetradecenoyl-[acp] -> NAD + Myristoyl-ACP in the cytosol. Tetradecanoyl-[acyl-carrier protein]:malonyl-CoA C-acyltransferase(decarboxylating, oxoacyl- and enoyl-reducing) (EC 1.3.1.9, 2.3.1.86), encoded by QKW75352.1.
- D-3-Hydroxyhexanoyl-[acp] <-> (2E)-Hexenoyl-[acp] + H2O in the cytosol. (3R)-3-Hydroxybutanoyl-[acyl-carrier-protein] hydro-lyase (EC 2.3.1.85, 2.3.1.86, 4.2.1.58), encoded by QKW72698.1 or QKW75690.1.
- NADH + H+ + (2E)-Hexenoyl-[acp] -> NAD + Hexanoyl-ACP in the cytosol. Hexanoyl-[acyl-carrier protein]:malonyl-CoA C-acyltransferase(decarboxylating, oxoacyl- and enoyl-reducing) (EC 1.3.1.9, 2.3.1.86), encoded by QKW75352.1.
- ATP + CoA + Palmitate -> PPi + AMP + H+ + Palmitoyl-CoA in the cytosol. Palmitate:CoA ligase (AMP-forming) (EC 6.2.1.3), encoded by QKW74994.1.
- D-3-Hydroxydodecanoyl-[acp] <-> H2O + (2E)-Dodecenoyl-[acp] in the cytosol. (3R)-3-Hydroxybutanoyl-[acyl-carrier-protein] hydro-lyase (EC 2.3.1.85, 2.3.1.86, 4.2.1.58), encoded by QKW72698.1 or QKW75690.1.
- (2E)-Dodecenoyl-[acp] + NADH + 2 H+ -> Dodecanoyl-ACP + NAD in the cytosol. Dodecanoyl-[acyl-carrier protein]:malonyl-CoA C-acyltransferase(decarboxylating, oxoacyl- and enoyl-reducing) (EC 1.3.1.9, 2.3.1.86), encoded by QKW75352.1.
- ATP + Acetyl-CoA + H2CO3 -> ADP + Phosphate + H+ + Malonyl-CoA in the cytosol. Acetyl-CoA:carbon-dioxide ligase (ADP-forming) (EC 6.4.1.2), encoded by QKW72693.1 or QKW74536.1.
- R-3-hydroxypalmitoyl-acyl-carrierprotein- <-> H2O + (2E)-Hexadecenoyl-[acp] in the cytosol. (3R)-3-Hydroxypalmitoyl-[acyl-carrier-protein] hydro-lyase (EC 2.3.1.85, 2.3.1.86, 4.2.1.61), encoded by QKW72698.1 or QKW75690.1.
- (2E)-Hexadecenoyl-[acp] + NADH + H+ -> NAD + hexadecanoyl-acp in the cytosol. Hexadecanoyl-[acyl-carrier protein]:malonyl-CoA C-acyltransferase(decarboxylating, oxoacyl- and enoyl-reducing) (EC 1.3.1.9, 2.3.1.86), encoded by QKW75352.1.
- (R)-3-Hydroxydecanoyl-[acyl-carrier protein] <-> H2O + H+ + (2E)-Decenoyl-[acp] in the cytosol. (3R)-3-Hydroxybutanoyl-[acyl-carrier-protein] hydro-lyase (EC 2.3.1.85, 2.3.1.86, 4.2.1.58), encoded by QKW75690.1.
- (2E)-Decenoyl-[acp] + NADH + 2 H+ -> NAD + Decanoyl-ACP in the cytosol. Decanoyl-[acyl-carrier protein]:malonyl-CoA C-acyltransferase(decarboxylating, oxoacyl- and enoyl-reducing) (EC 1.3.1.9, 2.3.1.86), encoded by QKW75352.1.
- (2E)-Decenoyl-[acp] <-> cis-3-Decenoyl-[acyl-carrier protein] in the cytosol. decenoyl-[acyl-carrier-protein] delta2-trans-delta3-cis-isomerase (EC 5.3.3.14), encoded by QKW75690.1 or QKW75690.1.